Transport, Inner Membrane in Escherichia coli str. K-12 substr. W3110 (genome 316407.41) (part 2 of 2)
Subsystem of BiGGr 316407_41, a genome-scale metabolic model of Escherichia coli str. K-12 substr. W3110 (genome 316407.41). It holds 301 reactions and 275 genes.
The model file names no subsystems; reactions are grouped by the subsystem or pathway that their identifiers have in BiGG, VMH, KEGG or MetaCyc, so a group may be only a fragment of its pathway.

159. L-methionine S-oxide transport via ABC system (periplasm)
   ATP(4-) [cytosol] + H2O [cytosol] + L-methionine (S)-S-oxide [periplasm] → ADP(3-) [cytosol] + hydron [cytosol] + L-methionine (S)-S-oxide [cytosol] + phosphate [cytosol]

160. isethionate transport via ABC system (periplasm)
   ATP(4-) [cytosol] + H2O [cytosol] + isethionate [periplasm] → ADP(3-) [cytosol] + hydron [cytosol] + isethionate [cytosol] + phosphate [cytosol]
   Genes: (IHCJIIMH_00274 and IHCJIIMH_00275 and IHCJIIMH_00276) or (IHCJIIMH_00841 and IHCJIIMH_00842 and IHCJIIMH_00844)

161. Na+/myo-inositol symporter (periplasm)
   myo-inositol [periplasm] + sodium(1+) [periplasm] → myo-inositol [cytosol] + sodium(1+) [cytosol]
   Genes: IHCJIIMH_03511

162. L-methionine R-oxide transport via ABC system (periplasm)
   ATP(4-) [cytosol] + H2O [cytosol] + L-methionine (R)-S-oxide [periplasm] → ADP(3-) [cytosol] + hydron [cytosol] + L-methionine (R)-S-oxide [cytosol] + phosphate [cytosol]

163. methanesulfonate transport via ABC system (periplasm)
   ATP(4-) [cytosol] + H2O [cytosol] + methanesulfonate [periplasm] → ADP(3-) [cytosol] + hydron [cytosol] + methanesulfonate [cytosol] + phosphate [cytosol]
   Genes: IHCJIIMH_00841 and IHCJIIMH_00844 and IHCJIIMH_00842

164. maltose transport via ABC system (periplasm), EC 3.6.3.19
   ATP(4-) [cytosol] + H2O [cytosol] + maltose [periplasm] → ADP(3-) [cytosol] + hydron [cytosol] + maltose [cytosol] + phosphate [cytosol]
   Genes: IHCJIIMH_03951 and IHCJIIMH_03954 and IHCJIIMH_03950 and IHCJIIMH_03952

165. Mannose-6-phosphate transport via phosphate antiport (periplasm)
   alpha-D-mannose 6-phosphate(2-) [periplasm] + 2 phosphate [cytosol] → alpha-D-mannose 6-phosphate(2-) [cytosol] + 2 phosphate [periplasm]
   Genes: IHCJIIMH_03525

166. 2-O-alpha-mannosyl-D-glycerate transport via PEP:Pyr PTS (periplasm)
   2-(alpha-D-mannosyl)-D-glycerate [periplasm] + phosphonatoenolpyruvate [cytosol] → 2-O-(6-phospho-alpha-D-mannosyl)-D-glycerate [cytosol] + pyruvate [cytosol]
   Genes: IHCJIIMH_02348 and IHCJIIMH_00638 and IHCJIIMH_02349

167. Cobinamide transport via ABC system (uptake, periplasm), EC 3.6.3.33
   ATP(4-) [cytosol] + cobinamide [periplasm] + H2O [cytosol] → ADP(3-) [cytosol] + cobinamide [cytosol] + hydron [cytosol] + phosphate [cytosol]
   Genes: IHCJIIMH_01639 and IHCJIIMH_00152 and IHCJIIMH_01637

168. mannitol transport via PEP:Pyr PTS (periplasm)
   D-mannitol [periplasm] + phosphonatoenolpyruvate [cytosol] → D-mannitol 1-phosphate(2-) [cytosol] + pyruvate [cytosol]
   Genes: (IHCJIIMH_02348 and IHCJIIMH_03594 and IHCJIIMH_02349) or (IHCJIIMH_02348 and IHCJIIMH_02863 and IHCJIIMH_02862 and IHCJIIMH_02349) or (IHCJIIMH_02348 and IHCJIIMH_02633 and IHCJIIMH_02631 and IHCJIIMH_02632 and IHCJIIMH_02349)

169. NMN permease (periplasm)
   NMN(-) [periplasm] → NMN(-) [cytosol]
   Genes: IHCJIIMH_00659

170. Pantothenate sodium symporter (periplasm)
   sodium(1+) [periplasm] + (R)-pantothenate [periplasm] → sodium(1+) [cytosol] + (R)-pantothenate [cytosol]
   Genes: IHCJIIMH_03158

171. L-proline transport via ABC system (periplasm)
   ATP(4-) [cytosol] + H2O [cytosol] + L-proline [periplasm] → ADP(3-) [cytosol] + hydron [cytosol] + phosphate [cytosol] + L-proline [cytosol]
   Genes: IHCJIIMH_02605 and IHCJIIMH_02606 and IHCJIIMH_02607

172. Na+/Proline-L symporter (periplasm)
   sodium(1+) [periplasm] + L-proline [periplasm] → sodium(1+) [cytosol] + L-proline [cytosol]
   Genes: IHCJIIMH_00925

173. putrescine transport via ABC system (periplasm), EC 3.6.3.31
   ATP(4-) [cytosol] + H2O [cytosol] + 1,4-butanediammonium [periplasm] → ADP(3-) [cytosol] + hydron [cytosol] + phosphate [cytosol] + 1,4-butanediammonium [cytosol]
   Genes: (IHCJIIMH_00762 and IHCJIIMH_00763 and IHCJIIMH_00765 and IHCJIIMH_00764) or (IHCJIIMH_01363 and IHCJIIMH_01365 and IHCJIIMH_01364 and IHCJIIMH_01366) or (IHCJIIMH_01033 and IHCJIIMH_01034 and IHCJIIMH_01032 and IHCJIIMH_01031)

174. Adenosylcobalamin transport via ABC system (periplasm)
   cobamamide [periplasm] + ATP(4-) [cytosol] + H2O [cytosol] → cobamamide [cytosol] + ADP(3-) [cytosol] + hydron [cytosol] + phosphate [cytosol]
   Genes: IHCJIIMH_01637 and IHCJIIMH_00152 and IHCJIIMH_01639

175. L-carnitine transport via ABC system (periplasm)
   ATP(4-) [cytosol] + (R)-carnitine [periplasm] + H2O [cytosol] → ADP(3-) [cytosol] + (R)-carnitine [cytosol] + hydron [cytosol] + phosphate [cytosol]
   Genes: IHCJIIMH_02607 and IHCJIIMH_02605 and IHCJIIMH_02606

176. crotonobetaine transport via ABC system (periplasm)
   ATP(4-) [cytosol] + (E)-4-(trimethylammonio)but-2-enoate [periplasm] + H2O [cytosol] → ADP(3-) [cytosol] + (E)-4-(trimethylammonio)but-2-enoate [cytosol] + hydron [cytosol] + phosphate [cytosol]
   Genes: IHCJIIMH_02606 and IHCJIIMH_02605 and IHCJIIMH_02607

177. D-ribose transport via ABC system (periplasm), EC 3.6.3.17
   ATP(4-) [cytosol] + H2O [cytosol] + D-ribofuranose [periplasm] → ADP(3-) [cytosol] + hydron [cytosol] + phosphate [cytosol] + D-ribofuranose [cytosol]
   Genes: (IHCJIIMH_04159 and IHCJIIMH_04157 and IHCJIIMH_04158 and IHCJIIMH_04160) or (IHCJIIMH_03438 and IHCJIIMH_03437 and IHCJIIMH_03439 and IHCJIIMH_03440) or (IHCJIIMH_04012 and IHCJIIMH_04010 and IHCJIIMH_04011)

178. Glycerol-3-phosphate : phosphate antiporter (periplasm)
   sn-glycerol 3-phosphate(2-) [periplasm] + phosphate [cytosol] → sn-glycerol 3-phosphate(2-) [cytosol] + phosphate [periplasm]
   Genes: IHCJIIMH_02167

179. glycolate transport via sodium symport (periplasm)
   glycolate [periplasm] + sodium(1+) [periplasm] → glycolate [cytosol] + sodium(1+) [cytosol]
   Genes: IHCJIIMH_03989

180. glycerol transport via channel (periplasm)
   glycerol [cytosol] ⇌ glycerol [periplasm]
   Genes: IHCJIIMH_03262

181. H2O transport via diffusion (periplasm)
   H2O [periplasm] ⇌ H2O [cytosol]
   Genes: IHCJIIMH_00783

182. L-glutamine transport via ABC system (periplasm), EC 3.6.3.21
   ATP(4-) [cytosol] + L-glutamine [periplasm] + H2O [cytosol] → ADP(3-) [cytosol] + L-glutamine [cytosol] + hydron [cytosol] + phosphate [cytosol]
   Genes: IHCJIIMH_00719 and IHCJIIMH_00717 and IHCJIIMH_00718

183. L-glutamate transport via ABC system (periplasm), EC 3.6.3.21
   ATP(4-) [cytosol] + L-glutamate(1-) [periplasm] + H2O [cytosol] → ADP(3-) [cytosol] + L-glutamate(1-) [cytosol] + hydron [cytosol] + phosphate [cytosol]
   Genes: IHCJIIMH_00563 and IHCJIIMH_00565 and IHCJIIMH_00564 and IHCJIIMH_00562

184. L-histidine transport via ABC system (periplasm), EC 3.6.3.21
   ATP(4-) [cytosol] + H2O [cytosol] + L-histidine zwitterion [periplasm] → ADP(3-) [cytosol] + hydron [cytosol] + L-histidine zwitterion [cytosol] + phosphate [cytosol]
   Genes: IHCJIIMH_02239 and IHCJIIMH_02238 and IHCJIIMH_02240 and IHCJIIMH_02241

185. Na+/glutamate symport (periplasm)
   L-glutamate(1-) [periplasm] + sodium(1+) [periplasm] → L-glutamate(1-) [cytosol] + sodium(1+) [cytosol]
   Genes: IHCJIIMH_03539

186. Glyceraldehyde facilitated diffusion (periplasm)
   D-glyceraldehyde [periplasm] ⇌ D-glyceraldehyde [cytosol]
   Genes: IHCJIIMH_03262

187. D-glucose transport via PEP:Pyr PTS (periplasm)
   D-glucopyranose [periplasm] + phosphonatoenolpyruvate [cytosol] → D-glucopyranose 6-phosphate(2-) [cytosol] + pyruvate [cytosol]
   Genes: (IHCJIIMH_01547 and IHCJIIMH_02348 and IHCJIIMH_02350 and IHCJIIMH_02349) or (IHCJIIMH_01009 and IHCJIIMH_02349 and IHCJIIMH_02348 and IHCJIIMH_02350) or (IHCJIIMH_01746 and IHCJIIMH_02348 and IHCJIIMH_01745 and IHCJIIMH_01744 and IHCJIIMH_02349)

188. Urea transport via facilitate diffusion (periplasm)
   carbamimidic acid [periplasm] ⇌ carbamimidic acid [cytosol]
   Genes: IHCJIIMH_03262

189. sn-Glycerol 3-phosphate transport via ABC system (periplasm), EC 3.6.3.20
   ATP(4-) [cytosol] + sn-glycerol 3-phosphate(2-) [periplasm] + H2O [cytosol] → ADP(3-) [cytosol] + sn-glycerol 3-phosphate(2-) [cytosol] + hydron [cytosol] + phosphate [cytosol]
   Genes: IHCJIIMH_03751 and IHCJIIMH_03752 and IHCJIIMH_03750 and IHCJIIMH_03753

190. D-galactose transport via ABC system (periplasm), EC 3.6.3.17
   ATP(4-) [cytosol] + alpha-D-galactose [periplasm] + H2O [cytosol] → ADP(3-) [cytosol] + alpha-D-galactose [cytosol] + hydron [cytosol] + phosphate [cytosol]
   Genes: (IHCJIIMH_02074 and IHCJIIMH_02075 and IHCJIIMH_02076) or (IHCJIIMH_04157 and IHCJIIMH_04159 and IHCJIIMH_04158 and IHCJIIMH_04160)

191. arsenite efflux via ATP hydrolysis (periplasm), EC 3.6.3.16
   arsenite(3-) [cytosol] + ATP(4-) [cytosol] + H2O [cytosol] → ADP(3-) [cytosol] + arsenite(3-) [periplasm] + hydron [cytosol] + phosphate [cytosol]
   Genes: IHCJIIMH_03698

192. cellobiose transport via PEP:Pyr PTS
   cellobiose [extracellular space] + phosphonatoenolpyruvate [cytosol] → 6-phosphonato-beta-D-glucosyl-(1->4)-D-glucose(2-) [cytosol] + pyruvate [cytosol]
   Genes: (IHCJIIMH_02644 and IHCJIIMH_02349 and IHCJIIMH_02348) or (IHCJIIMH_02349 and IHCJIIMH_01666 and IHCJIIMH_01665 and IHCJIIMH_01664 and IHCJIIMH_02348)

193. D-mannose transport via PEP:Pyr PTS (periplasm)
   D-mannopyranose [periplasm] + phosphonatoenolpyruvate [cytosol] → alpha-D-mannose 6-phosphate(2-) [cytosol] + pyruvate [cytosol]
   Genes: IHCJIIMH_01746 and IHCJIIMH_01745 and IHCJIIMH_01744 and IHCJIIMH_02349 and IHCJIIMH_02348

194. maltose transport via PEP:Pyr PTS (periplasm)
   maltose [periplasm] + phosphonatoenolpyruvate [cytosol] → alpha-maltose 6'-phosphate(2-) [cytosol] + pyruvate [cytosol]
   Genes: IHCJIIMH_01547 and IHCJIIMH_02350 and IHCJIIMH_02348 and IHCJIIMH_02349

195. D-cysteine uptake via ABC system (periplasm)
   ATP(4-) [cytosol] + D-cysteine zwitterion [periplasm] + H2O [cytosol] → ADP(3-) [cytosol] + D-cysteine zwitterion [cytosol] + hydron [cytosol] + phosphate [cytosol]

196. D-glucose transport via ABC system (periplasm), EC 3.6.3.17
   ATP(4-) [cytosol] + D-glucopyranose [periplasm] + H2O [cytosol] → ADP(3-) [cytosol] + D-glucopyranose [cytosol] + hydron [cytosol] + phosphate [cytosol]
   Genes: IHCJIIMH_02075 and IHCJIIMH_02074 and IHCJIIMH_02076

197. O-Acetyl-L-serine export via facilitated transport
   O-acetyl-L-serine [cytosol] → O-acetyl-L-serine [periplasm]
   Genes: IHCJIIMH_02514 or IHCJIIMH_01455

198. sn-glycerol-3-phosphoglycerol transport via ABC system (periplasm)
   ATP(4-) [cytosol] + sn-glycero-3-phosphoglycerol(1-) [periplasm] + H2O [cytosol] → ADP(3-) [cytosol] + sn-glycero-3-phosphoglycerol(1-) [cytosol] + hydron [cytosol] + phosphate [cytosol]
   Genes: IHCJIIMH_03753 and IHCJIIMH_03752 and IHCJIIMH_03750 and IHCJIIMH_03751

199. sn-glycerol-3-phosphoethanolamine transport via ABC system (periplasm)
   ATP(4-) [cytosol] + 1-(sn-glycero-3-O-phosphonato)-1D-myo-inositol [periplasm] + H2O [cytosol] → ADP(3-) [cytosol] + 1-(sn-glycero-3-O-phosphonato)-1D-myo-inositol [cytosol] + hydron [cytosol] + phosphate [cytosol]
   Genes: IHCJIIMH_03753 and IHCJIIMH_03752 and IHCJIIMH_03750 and IHCJIIMH_03751

200. sn-glycerol-3-phosphoserine transport via ABC system (periplasm)
   ATP(4-) [cytosol] + sn-glycero-3-phosphoserine(1-) [periplasm] + H2O [cytosol] → ADP(3-) [cytosol] + sn-glycero-3-phosphoserine(1-) [cytosol] + hydron [cytosol] + phosphate [cytosol]
   Genes: IHCJIIMH_03753 and IHCJIIMH_03752 and IHCJIIMH_03750 and IHCJIIMH_03751

201. phosphatidate transport via ABC system (n-C16:0, periplasm)
   ATP(4-) [cytosol] + H2O [cytosol] + 1,2-dihexadecanoyl-sn-glycerol-3-phosphate(2-) [cytosol] → ADP(3-) [cytosol] + hydron [cytosol] + 1,2-dihexadecanoyl-sn-glycerol-3-phosphate(2-) [periplasm] + phosphate [cytosol]
   Genes: IHCJIIMH_00822

202. D-alanyl-D-alanine (DalaDala) transport via ABC system (periplasm)
   D-alanyl-D-alanine zwitterion [periplasm] + ATP(4-) [cytosol] + H2O [cytosol] → ADP(3-) [cytosol] + D-alanyl-D-alanine zwitterion [cytosol] + hydron [cytosol] + phosphate [cytosol]
   Genes: (IHCJIIMH_03654 and IHCJIIMH_03656 and IHCJIIMH_03655 and IHCJIIMH_03658 and IHCJIIMH_03657) or (IHCJIIMH_01410 and IHCJIIMH_01409 and IHCJIIMH_01406 and IHCJIIMH_01408 and IHCJIIMH_01407)

203. sn-glycerol-3-phosphoethanolamine transport via ABC system (periplasm)
   ATP(4-) [cytosol] + glycerophosphatidylethanolamine [periplasm] + H2O [cytosol] → ADP(3-) [cytosol] + glycerophosphatidylethanolamine [cytosol] + hydron [cytosol] + phosphate [cytosol]
   Genes: IHCJIIMH_03753 and IHCJIIMH_03752 and IHCJIIMH_03750 and IHCJIIMH_03751

204. sn-glycerol-3-phosphocholine transport via ABC system (periplasm)
   ATP(4-) [cytosol] + choline alfoscerate [periplasm] + H2O [cytosol] → ADP(3-) [cytosol] + choline alfoscerate [cytosol] + hydron [cytosol] + phosphate [cytosol]
   Genes: IHCJIIMH_03753 and IHCJIIMH_03752 and IHCJIIMH_03750 and IHCJIIMH_03751

205. 1,2 diacylglycerol transport via flipping (periplasm to cytoplasm, n-C14:1)
   1,2-di-(7Z-tetradecenoyl)-sn-glycerol [periplasm] → 1,2-di-(7Z-tetradecenoyl)-sn-glycerol [cytosol]

206. L-Prolinylglycine (Pro-Gly) transport via ABC system (periplasm)
   ATP(4-) [cytosol] + H2O [cytosol] + L-prolinylglycine zwitterion [periplasm] → ADP(3-) [cytosol] + hydron [cytosol] + phosphate [cytosol] + L-prolinylglycine zwitterion [cytosol]
   Genes: IHCJIIMH_03654 and IHCJIIMH_03656 and IHCJIIMH_03658 and IHCJIIMH_03657 and IHCJIIMH_03655

207. Fructose transport via PEP:Pyr PTS (f6p generating) (periplasm)
   beta-D-fructofuranose [periplasm] + phosphonatoenolpyruvate [cytosol] → beta-D-fructofuranose 6-phosphate(2-) [cytosol] + pyruvate [cytosol]
   Genes: IHCJIIMH_01745 and IHCJIIMH_01744 and IHCJIIMH_02349 and IHCJIIMH_01746 and IHCJIIMH_02348

208. Glucose-6-phosphate transport via phosphate antiport (periplasm)
   D-glucopyranose 6-phosphate(2-) [periplasm] + 2 phosphate [cytosol] → D-glucopyranose 6-phosphate(2-) [cytosol] + 2 phosphate [periplasm]
   Genes: IHCJIIMH_03525

209. (S)-Propane-1,2-diol facilitated transport (periplasm)
   (S)-propane-1,2-diol [periplasm] ⇌ (S)-propane-1,2-diol [cytosol]

210. D-glucosamine transport via PEP:Pyr PTS (periplasm)
   2-ammonio-2-deoxy-D-glucopyranose [periplasm] + phosphonatoenolpyruvate [cytosol] → alpha-D-glucosamine 6-phosphate(1-) [cytosol] + pyruvate [cytosol]
   Genes: IHCJIIMH_02348 and IHCJIIMH_02349 and IHCJIIMH_01746 and IHCJIIMH_01744 and IHCJIIMH_01745

211. (R)-Propane-1,2-diol facilitated transport (periplasm)
   (R)-propane-1,2-diol [periplasm] ⇌ (R)-propane-1,2-diol [cytosol]

212. KDO(2)-lipid IV A transport via ABC system (periplasm)
   ATP(4-) [cytosol] + H2O [cytosol] + (KDO)2-lipid IVA(6-) [cytosol] → ADP(3-) [cytosol] + hydron [cytosol] + (KDO)2-lipid IVA(6-) [periplasm] + phosphate [cytosol]
   Genes: IHCJIIMH_00822

213. Fructose-6-phosphate transport via phosphate antiport (periplasm)
   beta-D-fructofuranose 6-phosphate(2-) [periplasm] + 2 phosphate [cytosol] → beta-D-fructofuranose 6-phosphate(2-) [cytosol] + 2 phosphate [periplasm]
   Genes: IHCJIIMH_03525

214. propanal transport via channel (periplasm)
   propanal [cytosol] ⇌ propanal [periplasm]

215. D-Glucosamine 6-phosphate transport via phosphate antiport (periplasm)
   alpha-D-glucosamine 6-phosphate(1-) [periplasm] + 2 phosphate [cytosol] → alpha-D-glucosamine 6-phosphate(1-) [cytosol] + 2 phosphate [periplasm]
   Genes: IHCJIIMH_03525

216. phosphatidylethanolamine transport via ABC system (n-C16:0, periplasm)
   ATP(4-) [cytosol] + H2O [cytosol] + 1,2-dihexadecanoyl-sn-glycero-3-phosphoethanolamine zwitterion [cytosol] → ADP(3-) [cytosol] + hydron [cytosol] + 1,2-dihexadecanoyl-sn-glycero-3-phosphoethanolamine zwitterion [periplasm] + phosphate [cytosol]
   Genes: IHCJIIMH_00822

217. 1,2 diacylglycerol transport via flipping (periplasm to cytoplasm, n-C14:0)
   1,2 ditetradecanoylglycerol [periplasm] → 1,2 ditetradecanoylglycerol [cytosol]

218. 1,2 diacylglycerol transport via flipping (periplasm to cytoplasm, n-C16:0)
   1,2-dipalmitoyl-sn-glycerol [periplasm] → 1,2-dipalmitoyl-sn-glycerol [cytosol]

219. 1,2 diacylglycerol transport via flipping (periplasm to cytoplasm, n-C18:0)
   1,2-dioctadecanoyl-sn-glycerol [periplasm] → 1,2-dioctadecanoyl-sn-glycerol [cytosol]

220. phosphatidate transport via ABC system (n-C14:0, periplasm)
   ATP(4-) [cytosol] + H2O [cytosol] + 1,2-dimyrsitoylphosphatidate(2-) [cytosol] → ADP(3-) [cytosol] + hydron [cytosol] + 1,2-dimyrsitoylphosphatidate(2-) [periplasm] + phosphate [cytosol]
   Genes: IHCJIIMH_00822

221. 1,2 diacylglycerol transport via flipping (periplasm to cytoplasm, n-C12:0)
   1,2-dilauroyl-sn-glycerol [periplasm] → 1,2-dilauroyl-sn-glycerol [cytosol]

222. 2-Acyl-sn-glycero-3-phosphoethanolamine (n-C14:0) transporter via facilitated diffusion (periplasm)
   PE(0:0/14:0) [periplasm] → PE(0:0/14:0) [cytosol]
   Genes: IHCJIIMH_02766

223. 2-Acyl-sn-glycero-3-phosphoethanolamine (n-C16:0) transporter via facilitated diffusion (periplasm)
   2-hexadecanoyl-sn-glycero-3-phosphoethanolamine zwitterion [periplasm] → 2-hexadecanoyl-sn-glycero-3-phosphoethanolamine zwitterion [cytosol]
   Genes: IHCJIIMH_02766

224. 2-Acyl-sn-glycero-3-phosphoethanolamine (n-C18:0) transporter via facilitated diffusion (periplasm)
   2-octadecanoyl-sn-glycero-3-phosphoethanolamine [periplasm] → 2-octadecanoyl-sn-glycero-3-phosphoethanolamine [cytosol]
   Genes: IHCJIIMH_02766

225. phosphatidylethanolamine transport via ABC system (n-C18:0, periplasm)
   ATP(4-) [cytosol] + H2O [cytosol] + 1,2-distearoylphosphatidylethanolamine zwitterion [cytosol] → ADP(3-) [cytosol] + hydron [cytosol] + 1,2-distearoylphosphatidylethanolamine zwitterion [periplasm] + phosphate [cytosol]
   Genes: IHCJIIMH_00822

226. L-Cysteinylglycine (Cys-Gly) transport via ABC system (periplasm)
   ATP(4-) [cytosol] + L-cysteinylglycine zwitterion [periplasm] + H2O [cytosol] → ADP(3-) [cytosol] + L-cysteinylglycine zwitterion [cytosol] + hydron [cytosol] + phosphate [cytosol]
   Genes: IHCJIIMH_03654 and IHCJIIMH_03656 and IHCJIIMH_03655 and IHCJIIMH_03658 and IHCJIIMH_03657

227. 1,2 diacylglycerol transport via flipping (periplasm to cytoplasm, n-C16:1)
   1,2-di-palmitoleoyl-2-sn-glycerol [periplasm] → 1,2-di-palmitoleoyl-2-sn-glycerol [cytosol]

228. 1,2 diacylglycerol transport via flipping (periplasm to cytoplasm, n-C18:1)
   1,2-di-[(11Z)-octadecenoyl]glycerol [periplasm] → 1,2-di-[(11Z)-octadecenoyl]glycerol [cytosol]

229. Na+/Propionate symporter (periplasm)
   sodium(1+) [periplasm] + propionate [periplasm] → sodium(1+) [cytosol] + propionate [cytosol]
   Genes: IHCJIIMH_00925

230. D-xylonate reversible tranposrt (periplasm)
   D-xylonate [periplasm] ⇌ D-xylonate [cytosol]

231. 2-Deoxy-D-glucose transport via PEP:Pyr PTS (periplasm)
   2-deoxy-D-glucopyranose [periplasm] + phosphonatoenolpyruvate [cytosol] → 2-deoxy-D-glucopyranose 6-phosphate(2-) [cytosol] + pyruvate [cytosol]
   Genes: IHCJIIMH_02348 and IHCJIIMH_01744 and IHCJIIMH_01746 and IHCJIIMH_02349 and IHCJIIMH_01745

232. arbutin transport via PEP:Pyr PTS (periplasm)
   hydroquinone O-beta-D-glucopyranoside [periplasm] + phosphonatoenolpyruvate [cytosol] → arbutin 6-phosphate(2-) [cytosol] + pyruvate [cytosol]
   Genes: (IHCJIIMH_03466 and IHCJIIMH_02349 and IHCJIIMH_02348) or (IHCJIIMH_02644 and IHCJIIMH_02349 and IHCJIIMH_02348)

233. pyridoxal import
   pyridoxal [periplasm] → pyridoxal [cytosol]

234. Na+/ 2,3-Dioxo-L-gulonate symport (periplasm)
   2,3-diketogulonate [periplasm] + sodium(1+) [periplasm] → 2,3-diketogulonate [cytosol] + sodium(1+) [cytosol]
   Genes: IHCJIIMH_03617 and IHCJIIMH_03615 and IHCJIIMH_03616

235. pyridoxine import
   pyridoxine [periplasm] → pyridoxine [cytosol]

236. pyridoxamine import
   pyridoxaminium(1+) [periplasm] → pyridoxaminium(1+) [cytosol]

237. chitobiose transport via PEP:Pyr PTS (periplasm)
   N,N'-diacetylchitobiose [periplasm] + phosphonatoenolpyruvate [cytosol] → diacetylchitobiose-6'-phosphate(2-) [cytosol] + pyruvate [cytosol]
   Genes: IHCJIIMH_01666 and IHCJIIMH_01665 and IHCJIIMH_01664 and IHCJIIMH_02348 and IHCJIIMH_02349

238. F- efflux transport
   fluoride [cytosol] → fluoride [periplasm]
   Genes: IHCJIIMH_00534

239. 2,3-dihydroxypropane 1-sulfonate transporter
   3-sulfopropanediol(1-) [cytosol] → 3-sulfopropanediol(1-) [periplasm]
   Genes: IHCJIIMH_03314

240. sulfoquinovose transporter
   6-sulfo-alpha-D-quinovose(1-) [periplasm] → 6-sulfo-alpha-D-quinovose(1-) [cytosol]
   Genes: IHCJIIMH_03315

241. Quinate transport (periplasm)
   (-)-quinic acid [periplasm] ⇌ (-)-quinic acid [cytosol]

242. sn-Glycerol 2-phosphate transport via ABC system (periplasm)
   ATP(4-) [cytosol] + glycerol 2-phosphate(2-) [periplasm] + H2O [cytosol] → ADP(3-) [cytosol] + glycerol 2-phosphate(2-) [cytosol] + hydron [cytosol] + phosphate [cytosol]
   Genes: IHCJIIMH_03753 and IHCJIIMH_03750 and IHCJIIMH_03752 and IHCJIIMH_03751

243. cystine efflux transport
   L-cystine [cytosol] → L-cystine [periplasm]
   Genes: IHCJIIMH_03243

244. pseudouridine transport via permease
   pseudouridine [periplasm] → pseudouridine [cytosol]
   Genes: IHCJIIMH_02090

245. Methane Transport(periplasm)
   methane [cytosol] → methane [periplasm]

246. copper transport out via permease (no H+)
   copper(1+) [cytosol] → copper(1+) [periplasm]
   Genes: IHCJIIMH_03912 or IHCJIIMH_00372 or IHCJIIMH_01281 or IHCJIIMH_00483 or IHCJIIMH_04090 or IHCJIIMH_02854 or IHCJIIMH_00716

247. CO2 transporter via diffusion (periplasm)
   CO2 [periplasm] ⇌ CO2 [cytosol]
   Genes: none (spontaneous)

248. acetaldehyde reversible transport (periplasm)
   acetaldehyde [periplasm] ⇌ acetaldehyde [cytosol]
   Genes: none (spontaneous)

249. formaldehyde transport via diffusion (periplasm)
   formaldehyde [periplasm] ⇌ formaldehyde [cytosol]
   Genes: none (spontaneous)

250. h2s transport (periplasm)
   hydrogen sulfide [cytosol] → hydrogen sulfide [periplasm]
   Genes: none (spontaneous)

251. hydrogen transport diffusion (periplasm)
   dihydrogen [periplasm] ⇌ dihydrogen [cytosol]
   Genes: none (spontaneous)

252. Methanol reversible transport via diffusion (periplasm)
   methanol [periplasm] ⇌ methanol [cytosol]
   Genes: none (spontaneous)

253. ethanol reversible transport via diffusion (periplasm)
   ethanol [periplasm] ⇌ ethanol [cytosol]
   Genes: none (spontaneous)

254. Dimethyl sulfoxide transport via diffusion (periplasm)
   dimethyl sulfoxide [periplasm] ⇌ dimethyl sulfoxide [cytosol]
   Genes: none (spontaneous)

255. Galactitol transport via PEP:Pyr PTS (periplasm)
   galactitol [periplasm] + phosphonatoenolpyruvate [cytosol] → galactitol 1-phosphate(2-) [cytosol] + pyruvate [cytosol]
   Genes: GAP

256. methylpshophonic acid abc transporter
   ATP(4-) [cytosol] + H2O [cytosol] + methylphosphonate(1-) [periplasm] → ADP(3-) [cytosol] + hydron [cytosol] + methylphosphonate(1-) [cytosol] + phosphate [cytosol]
   Genes: GAP

257. L-valine transport via ABC system (periplasm)
   ATP(4-) [cytosol] + H2O [cytosol] + L-valine zwitterion [periplasm] → ADP(3-) [cytosol] + hydron [cytosol] + phosphate [cytosol] + L-valine zwitterion [cytosol]
   Genes: IHCJIIMH_03746 and IHCJIIMH_03747 and IHCJIIMH_03743 and IHCJIIMH_03748 and IHCJIIMH_03749

258. L-valine transport out via proton antiport (periplasm)
   hydron [periplasm] + L-valine zwitterion [cytosol] → hydron [cytosol] + L-valine zwitterion [periplasm]
   Genes: (IHCJIIMH_02611 and IHCJIIMH_02610) or IHCJIIMH_04070

259. L-valine reversible transport via proton symport (periplasm)
   hydron [periplasm] + L-valine zwitterion [periplasm] → hydron [cytosol] + L-valine zwitterion [cytosol]
   Genes: IHCJIIMH_00309

260. L-alanine transport via ABC system (periplasm)
   L-alanine [periplasm] + ATP(4-) [cytosol] + H2O [cytosol] → ADP(3-) [cytosol] + L-alanine [cytosol] + hydron [cytosol] + phosphate [cytosol]
   Genes: IHCJIIMH_03749 and IHCJIIMH_03747 and IHCJIIMH_03748 and IHCJIIMH_03743 and IHCJIIMH_03746

261. L-alanine export via facilited diffusion
   L-alanine [cytosol] → L-alanine [periplasm]
   Genes: IHCJIIMH_02598

262. L-alanine transport in via sodium symport (periplasm)
   L-alanine [periplasm] + sodium(1+) [periplasm] → L-alanine [cytosol] + sodium(1+) [cytosol]
   Genes: IHCJIIMH_00006

263. L-alanine transport in via proton symport (periplasm)
   L-alanine [periplasm] + hydron [periplasm] → L-alanine [cytosol] + hydron [cytosol]
   Genes: IHCJIIMH_04139 or IHCJIIMH_04059

264. L-cysteine uptake via ABC system (periplasm), EC 3.6.3.21
   ATP(4-) [cytosol] + L-cysteine zwitterion [periplasm] + H2O [cytosol] → ADP(3-) [cytosol] + L-cysteine zwitterion [cytosol] + hydron [cytosol] + phosphate [cytosol]
   Genes: IHCJIIMH_01845 and IHCJIIMH_01847 and IHCJIIMH_01844

265. L-cysteine export via ABC system (cytoplasm to periplasm), EC 3.6.3.21
   ATP(4-) [cytosol] + L-cysteine zwitterion [cytosol] + H2O [cytosol] → ADP(3-) [cytosol] + L-cysteine zwitterion [periplasm] + hydron [cytosol] + phosphate [cytosol]
   Genes: IHCJIIMH_00795 and IHCJIIMH_00794

266. L-cysteine export via facilitated transport
   L-cysteine zwitterion [cytosol] → L-cysteine zwitterion [periplasm]
   Genes: IHCJIIMH_02514 or IHCJIIMH_01455

267. L-leucine transport via ABC system (periplasm)
   ATP(4-) [cytosol] + H2O [cytosol] + L-leucine zwitterion [periplasm] → ADP(3-) [cytosol] + hydron [cytosol] + L-leucine zwitterion [cytosol] + phosphate [cytosol]
   Genes: (IHCJIIMH_03748 and IHCJIIMH_03743 and IHCJIIMH_03746 and IHCJIIMH_03749 and IHCJIIMH_03747) or (IHCJIIMH_03745 and IHCJIIMH_03747 and IHCJIIMH_03748 and IHCJIIMH_03746 and IHCJIIMH_03749)

268. L-leucine transport out via proton antiport (periplasm)
   hydron [periplasm] + L-leucine zwitterion [cytosol] → hydron [cytosol] + L-leucine zwitterion [periplasm]
   Genes: IHCJIIMH_01725 or IHCJIIMH_04070

269. L-leucine reversible transport via proton symport (periplasm)
   hydron [periplasm] + L-leucine zwitterion [periplasm] → hydron [cytosol] + L-leucine zwitterion [cytosol]
   Genes: IHCJIIMH_00309

270. L-methionine transport via ABC system (periplasm)
   ATP(4-) [cytosol] + H2O [cytosol] + L-methionine [periplasm] → ADP(3-) [cytosol] + hydron [cytosol] + L-methionine [cytosol] + phosphate [cytosol]
   Genes: IHCJIIMH_00193 and IHCJIIMH_00192 and IHCJIIMH_00194

271. L-methionine tranport out via proton antiport (periplasm)
   hydron [periplasm] + L-methionine [cytosol] → hydron [cytosol] + L-methionine [periplasm]
   Genes: IHCJIIMH_01725 or IHCJIIMH_04070

272. L-serine via sodium symport (periplasm)
   sodium(1+) [periplasm] + L-serine [periplasm] → sodium(1+) [cytosol] + L-serine [cytosol]
   Genes: IHCJIIMH_02994

273. L-serine export via facilitated transport
   L-serine [cytosol] → L-serine [periplasm]
   Genes: IHCJIIMH_01455

274. L-serine reversible transport via proton symport (periplasm)
   hydron [periplasm] + L-serine [periplasm] → hydron [cytosol] + L-serine [cytosol]
   Genes: IHCJIIMH_02726 or IHCJIIMH_03020

275. L-isoleucine transport via ABC system (periplasm)
   ATP(4-) [cytosol] + H2O [cytosol] + L-isoleucine zwitterion [periplasm] → ADP(3-) [cytosol] + hydron [cytosol] + L-isoleucine zwitterion [cytosol] + phosphate [cytosol]
   Genes: IHCJIIMH_03747 and IHCJIIMH_03748 and IHCJIIMH_03743 and IHCJIIMH_03746 and IHCJIIMH_03749

276. L-isoleucine transport out via proton antiport (periplasm)
   hydron [periplasm] + L-isoleucine zwitterion [cytosol] → hydron [cytosol] + L-isoleucine zwitterion [periplasm]
   Genes: IHCJIIMH_04070

277. L-isoleucine reversible transport via proton symport (periplasm)
   hydron [periplasm] + L-isoleucine zwitterion [periplasm] → hydron [cytosol] + L-isoleucine zwitterion [cytosol]
   Genes: IHCJIIMH_00309

278. spermidine transport via ABC system (periplasm), EC 3.6.3.31
   ATP(4-) [cytosol] + H2O [cytosol] + spermidine(3+) [periplasm] → ADP(3-) [cytosol] + hydron [cytosol] + phosphate [cytosol] + spermidine(3+) [cytosol]
   Genes: (IHCJIIMH_01031 and IHCJIIMH_01033 and IHCJIIMH_01032 and IHCJIIMH_01034) or (IHCJIIMH_01366 and IHCJIIMH_01365 and IHCJIIMH_01364 and IHCJIIMH_01363)

279. spermidine transport out via proton antiport (periplasm)
   hydron [periplasm] + spermidine(3+) [cytosol] → hydron [cytosol] + spermidine(3+) [periplasm]
   Genes: IHCJIIMH_01525 and IHCJIIMH_01524

280. Reduced glutathione via ABC system (periplasm)
   ATP(4-) [cytosol] + glutathionate(1-) [periplasm] + H2O [cytosol] → ADP(3-) [cytosol] + glutathionate(1-) [cytosol] + hydron [cytosol] + phosphate [cytosol]
   Genes: IHCJIIMH_00739 and IHCJIIMH_00738 and IHCJIIMH_00737 and IHCJIIMH_00740

281. glutathione export via ABC system (cytoplasm to periplasm)
   ATP(4-) [cytosol] + glutathionate(1-) [cytosol] + H2O [cytosol] → ADP(3-) [cytosol] + glutathionate(1-) [periplasm] + hydron [cytosol] + phosphate [cytosol]
   Genes: IHCJIIMH_00794 and IHCJIIMH_00795

282. glycine transport in via sodium symport (periplasm)
   glycine [periplasm] + sodium(1+) [periplasm] → glycine [cytosol] + sodium(1+) [cytosol]
   Genes: IHCJIIMH_00006

283. glycine transport via facillitated diffusion
   glycine [cytosol] ⇌ glycine [periplasm]
   Genes: IHCJIIMH_03262

284. glycine transport in via proton symport (periplasm)
   glycine [periplasm] + hydron [periplasm] → glycine [cytosol] + hydron [cytosol]
   Genes: IHCJIIMH_01728 or IHCJIIMH_04139

285. beta-alanine transport in via proton symport (periplasm)
   beta-alanine [periplasm] + hydron [periplasm] → beta-alanine [cytosol] + hydron [cytosol]
   Genes: IHCJIIMH_04139

286. D-alanine transport in via proton symport (periplasm)
   D-alanine [periplasm] + hydron [periplasm] → D-alanine [cytosol] + hydron [cytosol]
   Genes: IHCJIIMH_04139

287. L-galactonate transport via proton symport (periplasm)
   L-galactonate [periplasm] + hydron [periplasm] → L-galactonate [cytosol] + hydron [cytosol]
   Genes: IHCJIIMH_04287

288. thymine transport out via proton antiport (periplasm)
   hydron [periplasm] + thymine [cytosol] → hydron [cytosol] + thymine [periplasm]

289. ethanolamine transport in via proton symport
   ethanolaminium(1+) [periplasm] + hydron [periplasm] → ethanolaminium(1+) [cytosol] + hydron [cytosol]

290. L-alanyl-L-glutamate transport in via proton symport (periplasm)
   L-alanyl-L-glutamate(1-) [periplasm] + hydron [periplasm] → L-alanyl-L-glutamate(1-) [cytosol] + hydron [cytosol]
   Genes: IHCJIIMH_01561 or IHCJIIMH_03705 or IHCJIIMH_04059 or IHCJIIMH_00616

291. L-alanyl-D-glutamate transport in via proton symport (periplasm)
   L-alanyl-D-glutamate(1-) [periplasm] + hydron [periplasm] → L-alanyl-D-glutamate(1-) [cytosol] + hydron [cytosol]
   Genes: IHCJIIMH_00616 or IHCJIIMH_01561 or IHCJIIMH_03705 or IHCJIIMH_04059

292. Biotin transport via proton symport (periplasm)
   biotinate [periplasm] + hydron [periplasm] → biotinate [cytosol] + hydron [cytosol]

293. D-tartrate transport via proton symport (3 H) (periplasm)
   3 hydron [periplasm] + D-tartrate(2-) [periplasm] → 3 hydron [cytosol] + D-tartrate(2-) [cytosol]
   Genes: IHCJIIMH_04047

294. quorum signal AI-2 exporter
   (2R,4S)-2-methyltetrahydrofuran-2,3,3,4-tetrol [cytosol] → (2R,4S)-2-methyltetrahydrofuran-2,3,3,4-tetrol [periplasm]
   Genes: IHCJIIMH_01526

295. autoinducer-2 ABC transporter
   ATP(4-) [cytosol] + H2O [cytosol] + (2R,4S)-2-methyltetrahydrofuran-2,3,3,4-tetrol [periplasm] → ADP(3-) [cytosol] + hydron [cytosol] + (2R,4S)-2-methyltetrahydrofuran-2,3,3,4-tetrol [cytosol] + phosphate [cytosol]
   Genes: IHCJIIMH_01438 and IHCJIIMH_01435 and IHCJIIMH_01437 and IHCJIIMH_01436

296. cholate transport via proton antiport
   Cholate c [cytosol] + hydron [periplasm] → Cholate c [periplasm] + hydron [cytosol]
   Genes: IHCJIIMH_04269

297. 4-hydroxybenzoate transport out via antiporter
   4-hydroxybenzoate [cytosol] + hydron [periplasm] → 4-hydroxybenzoate [periplasm] + hydron [cytosol]
   Genes: IHCJIIMH_03142 and IHCJIIMH_03143

298. uric acid transporter
   hydron [periplasm] + 7H-purine-2,6,8-triol [periplasm] → hydron [cytosol] + 7H-purine-2,6,8-triol [cytosol]
   Genes: IHCJIIMH_02818

299. cytosine transport in via proton symport (periplasm)
   cytosine [periplasm] + hydron [periplasm] → cytosine [cytosol] + hydron [cytosol]
   Genes: GAP

300. Cyanate transport via proton symport (periplasm)
   cyanate [periplasm] + hydron [periplasm] → cyanate [cytosol] + hydron [cytosol]
   Genes: GAP

301. S-methylmethionine permease (periplasm)
   hydron [periplasm] + S-methyl-L-methionine [periplasm] → hydron [cytosol] + S-methyl-L-methionine [cytosol]
   Genes: GAP